# Cardiolipin Biosynthesis CL(i-12:0/a-17:0/19:0/a-25:0) (SMP0419634)

Organism: Mus musculus
Category: Metabolite Pathway / Metabolic

## Summary
Cardiolipin (CL) is an important component of the inner mitochondrial membrane where it constitutes about 20% of the total lipid composition. It is essential for the optimal function of numerous enzymes that are involved in mitochondrial energy metabolism (Wikipedia). Cardiolipin biosynthesis occurs mainly in the mitochondria, but there also exists an alternative synthesis route for CDP-diacylglycerol that takes place in the endoplasmic reticulum. This second route may supplement this pathway. All membrane-localized enzymes are coloured dark green in the image. First, dihydroxyacetone phosphate (or glycerone phosphate) from glycolysis is used by the cytosolic enzyme glycerol-3-phosphate dehydrogenase [NAD(+)] to synthesize sn-glycerol 3-phosphate. Second, the mitochondrial outer membrane enzyme glycerol-3-phosphate acyltransferase esterifies an acyl-group to the sn-1 position of sn-glycerol 3-phosphate to form 1-acyl-sn-glycerol 3-phosphate (lysophosphatidic acid or LPA). Third, the enzyme 1-acyl-sn-glycerol-3-phosphate acyltransferase converts LPA into phosphatidic acid (PA or 1,2-diacyl-sn-glycerol 3-phosphate) by esterifying an acyl-group to the sn-2 position of the glycerol backbone. PA is then transferred to the inner mitochondrial membrane to continue cardiolipin synthesis. Fourth, magnesium-dependent phosphatidate cytidylyltransferase catalyzes the conversion of PA into CDP-diacylglycerol. Fifth, CDP-diacylglycerol--glycerol-3-phosphate 3-phosphatidyltransferase synthesizes phosphatidylglycerophosphate (PGP). Sixth, phosphatidylglycerophosphatase and protein-tyrosine phosphatase dephosphorylates PGP to form phosphatidylglycerol (PG). Last, cardiolipin synthase catalyzes the synthesis of cardiolipin by transferring a phosphatidyl group from a second CDP-diacylglycerol to PG. It requires a divalent metal cation cofactor.

## Reactions among these elements
1. Dihydroxyacetone phosphate + NADH => Glycerol 3-phosphate + NAD; catalyst: Glycerol-3-phosphate dehydrogenase [NAD(+)], cytoplasmic (Gpd1)
2. Isododecanoyl-CoA + Glycerol 3-phosphate => Coenzyme A + LysoPA(i-12:0/0:0); catalyst: Glycerol-3-phosphate acyltransferase
3. LysoPA(i-12:0/0:0) + Anteisoheptadecanoyl-CoA => PA(i-12:0/a-17:0) + Coenzyme A; catalyst: 1-Acyl-sn-glycerol-3-phosphate acyltransferase epsilon
4. Cytidine triphosphate + PA(i-12:0/a-17:0) => Pyrophosphate + CDP-DG(i-12:0/a-17:0); catalyst: Phosphatidate cytidylyltransferase 2
5. CDP-DG(i-12:0/a-17:0) + Glycerol 3-phosphate => PGP(i-12:0/a-17:0) + Cytidine monophosphate; catalyst: CDP-diacylglycerol--glycerol-3-phosphate 3-phosphatidyltransferase, mitochondrial

## Proteins
Glycerol-3-phosphate dehydrogenase [NAD(+)], cytoplasmic (Gpd1, P13707); Glycerol-3-phosphate dehydrogenase [NAD(+)], cytoplasmic (Gpd1, Q5DTS5); 1-Acyl-sn-glycerol-3-phosphate acyltransferase epsilon (Agpat5, Q9D1E8); 1-acyl-sn-glycerol-3-phosphate acyltransferase epsilon (Agpat5, Q8CGN6); Phosphatidate cytidylyltransferase 2 (Cds2, Q99L43); Phosphatidate cytidylyltransferase 2 (Cds2, Q6NSU1); CDP-diacylglycerol--glycerol-3-phosphate 3-phosphatidyltransferase, mitochondrial (Pgs1, Q8BHF7); CDP-diacylglycerol--glycerol-3-phosphate 3-phosphatidyltransferase, mitochondrial (Pgs1, Q8R4R7); Phosphatidylglycerophosphatase and protein-tyrosine phosphatase 1 (Ptpmt1, Q66GT5); Phosphatidylglycerophosphatase and protein-tyrosine phosphatase 1 (Ptpmt1, Q9D622); Glycerol-3-phosphate acyltransferase; Cardiolipin synthase

## Genes in the diagram
Gpam, Crls1

## Metabolites
Anteisoheptadecanoyl-CoA; CDP-DG(i-12:0/a-17:0); Coenzyme A; Cytidine monophosphate; Cytidine triphosphate; Dihydroxyacetone phosphate; Glycerol 3-phosphate; Hydrogen Ion; Isododecanoyl-CoA; LysoPA(i-12:0/0:0); NAD; NADH; PA(i-12:0/a-17:0); PG(16:0/16:0); PGP(i-12:0/a-17:0); Phosphate; Pyrophosphate; Water

## References
PMID 3027100, PMID 3755721, PMID 3015943, PMID 1721057, PMID 16682971, PMID 16141072